2702.191 (emmamglass/bacterialvaginosis_interactions): Starch and sucrose metabolism
Organism: Gardnerella vaginalis
13 reactions and 17 genes.
The model file names no subsystems; reactions are grouped by the subsystem or pathway that their identifiers have in BiGG, VMH, KEGG or MetaCyc, so a group may be only a fragment of its pathway.
Identifiers like aarg:Aargi30884_05980 are KEGG genes, often of other species, which seem to stand in for this genome's matching genes.

reaction | equation | compartment | EC | gene rule | PMID
rxn01967_c: beta-D-Glucose 1-phosphate 1,6-phosphomutase | beta-D-Glucose 1-phosphate <-> beta-D-Glucose 6-phosphate | cytosol | 5.4.2.6 | aarg:Aargi30884_05980 or gvg:HMPREF0421_21248 or mbu:Mbur_1556 | -
rxn28256_c: R06088 | H2O + Sucrose <-> FRUCTOSE + ALPHA-D-GLUCOSE | cytosol | 3.2.1.20, 3.2.1.26, 3.2.1.48 | bfr:BF1397 or ane:AN27039_2097 or aft:BBF96_01660 | -
rxn32595_c: maltose glucohydrolase | Maltose + H2O <-> 2 ALPHA-D-GLUCOSE | cytosol | 3.2.1.20 | bfr:BF1397 or ane:AN27039_2097 or aft:BBF96_01660 | -
rxn15222_c: Maltose:phosphate 1-beta-D-glucosyltransferase | beta-D-Glucose 1-phosphate + ALPHA-D-GLUCOSE -> Phosphate + Maltose | cytosol | 2.4.1.8 | cale:FDN13_04460 | -
rxn15226_c: Maltose alpha-D-glucosylmutase | Maltose <-> TRHL | cytosol | 5.4.99.16 | gvh:HMPREF9231_1307 | -
rxn15233_c: Isomaltose 6-alpha-D-glucanohydrolase | Brachiose + H2O <-> beta-D-Glucose + ALPHA-D-GLUCOSE | cytosol | 3.2.1.10 | gvg:HMPREF0421_20204 | -
rxn33580_c: Cellobiose Glucohydrolase | CELB + H2O <-> 2 beta-D-Glucose | cytosol | 3.2.1.21 | noa:BKM31_32915 or now:GBF35_11770 | -
rxn15522_c: 1,4-beta-D-Glucan glucohydrolase | Cellohexaose + H2O <-> Cellopentaose + beta-D-Glucose | cytosol | 3.2.1.74 | - | -
rxn15520_c: 1,4-beta-D-Glucan glucohydrolase | H2O + Celloheptaose <-> beta-D-Glucose + Cellohexaose | cytosol | 3.2.1.74 | - | -
rxn15427_c: 1,4-beta-D-Glucan glucohydrolase | H2O + Cellopentaose <-> beta-D-Glucose + Cellotetraose | cytosol | 3.2.1.74 | - | -
rxn38344_c: Hexokinase | ATP + FRUCTOSE <-> ADP + H+ + 6-O-phosphonato-beta-D-fructofuranose | cytosol | 2.7.1.1, 2.7.1.4 | gvh:HMPREF9231_0350 | -
rxn31426_c: 1,4-alpha-D-Glucan:orthophosphate alpha-D-glucosyltransferase | Amylose + Glucose-1-phosphate <-> Starch + Phosphate | cytosol | 2.4.1.1 | gvh:HMPREF9231_1311 or gvh:HMPREF9231_0024 or gvg:HMPREF0421_21288 or gvg:HMPREF0421_20237 or gvg:HMPREF0421_21227 | -
rxn06403_c: D-Glucoside glucohydrolase | D-Glucoside + H2O <-> ROH + D-Glucose | cytosol | 3.2.1.21 | noa:BKM31_32915 or now:GBF35_11770 | -